Pathway: Amino sugar and nucleotide sugar metabolism - Lactobacillus helveticus DPC 4571
KEGG pathway lhe00520
Organism: Lactobacillus helveticus DPC 4571 (Prokaryotes > Bacteria > Bacilli > Lactobacillus)
Projected from a reference pathway through KEGG orthologs, so not all of it need apply to this organism.
Class: Metabolism > Glycan biosynthesis and metabolism

[UDP-MurNAc biosynthesis, Fru-6P => UDP-MurNAc (module M00995, complete in this genome)]
Step 1: D-Fructose 6-phosphate => D-Glucosamine 6-phosphate. L-Glutamine + D-Fructose 6-phosphate <=> L-Glutamate + D-Glucosamine 6-phosphate (R00768, EC 2.6.1.16). Catalysed by glutamine---fructose-6-phosphate transaminase (isomerizing): lhv_0491.
Step 2: D-Glucosamine 6-phosphate <=> alpha-D-Glucosamine 1-phosphate. alpha-D-Glucosamine 1-phosphate <=> D-Glucosamine 6-phosphate (R02060, EC 5.4.2.10). Catalysed by phosphoglucosamine mutase: lhv_0759.
Step 3: alpha-D-Glucosamine 1-phosphate => N-Acetyl-alpha-D-glucosamine 1-phosphate. Acetyl-CoA + alpha-D-Glucosamine 1-phosphate <=> CoA + N-Acetyl-alpha-D-glucosamine 1-phosphate (R05332, EC 2.3.1.157). Catalysed by bifunctional UDP-N-acetylglucosamine pyrophosphorylase / glucosamine-1-phosphate N-acetyltransferase: lhv_0235.
Step 4: N-Acetyl-alpha-D-glucosamine 1-phosphate => UDP-N-acetyl-alpha-D-glucosamine. UTP + N-Acetyl-alpha-D-glucosamine 1-phosphate <=> Diphosphate + UDP-N-acetyl-alpha-D-glucosamine (R00416, EC 2.7.7.23). Catalysed by bifunctional UDP-N-acetylglucosamine pyrophosphorylase / glucosamine-1-phosphate N-acetyltransferase: lhv_0235.
Step 5: UDP-N-acetyl-alpha-D-glucosamine => UDP-N-acetyl-3-(1-carboxyvinyl)-D-glucosamine. Phosphoenolpyruvate + UDP-N-acetyl-alpha-D-glucosamine <=> UDP-N-acetyl-3-(1-carboxyvinyl)-D-glucosamine + Orthophosphate (R00660, EC 2.5.1.7). Catalysed by UDP-N-acetylglucosamine 1-carboxyvinyltransferase: lhv_0248.
Step 6: UDP-N-acetyl-3-(1-carboxyvinyl)-D-glucosamine => UDP-N-acetylmuramate. UDP-N-acetylmuramate + NAD+ <=> UDP-N-acetyl-3-(1-carboxyvinyl)-D-glucosamine + NADH + H+ (R03191, EC 1.3.1.98). Catalysed by UDP-N-acetylmuramate dehydrogenase: lhv_0752. Alternatively: UDP-N-acetylmuramate + NADP+ <=> UDP-N-acetyl-3-(1-carboxyvinyl)-D-glucosamine + NADPH + H+ (R03192, EC 1.3.1.98). Catalysed by UDP-N-acetylmuramate dehydrogenase: lhv_0752.

[UDP-Gal biosynthesis, Gal => UDP-Gal (module M00554, complete in this genome)]
Step 1: alpha-D-Galactose => alpha-D-Galactose 1-phosphate. ATP + alpha-D-Galactose <=> ADP + alpha-D-Galactose 1-phosphate (R01092, EC 2.7.1.6). Catalysed by galactokinase: lhv_1501.
Step 2: alpha-D-Galactose 1-phosphate <=> UDP-alpha-D-galactose. UDP-glucose + alpha-D-Galactose 1-phosphate <=> D-Glucose 1-phosphate + UDP-alpha-D-galactose (R00955, EC 2.7.7.12). Catalysed by UDPglucose--hexose-1-phosphate uridylyltransferase: lhv_1500.

[UDP-Galf biosynthesis, UDP-Glc => UDP-Galf (module M01004, complete in this genome)]
Step 1: UDP-glucose <=> UDP-alpha-D-galactose (R00291, EC 5.1.3.2). Catalysed by UDP-glucose 4-epimerase: lhv_1551.
Step 2: UDP-alpha-D-galactose <=> UDP-alpha-D-galactofuranose (R00505, EC 5.4.99.9). Catalysed by UDP-galactopyranose mutase: lhv_1794.

[UDP-Glc biosynthesis, Glc => UDP-Glc (module M00549, partly present)]
Step 1: alpha-D-Glucose => alpha-D-Glucose 6-phosphate. Reaction R01786 or R02189. No gene is listed for this step.
Step 2: alpha-D-Glucose 6-phosphate <=> D-Glucose 1-phosphate. D-Glucose 1-phosphate <=> alpha-D-Glucose 6-phosphate (R00959, EC 5.4.2.2). Catalysed by phosphoglucomutase: lhv_0728.
Step 3: D-Glucose 1-phosphate <=> UDP-glucose. UTP + D-Glucose 1-phosphate <=> Diphosphate + UDP-glucose (R00289, EC 2.7.7.9). Catalysed by UTP--glucose-1-phosphate uridylyltransferase: lhv_0657, lhv_1784.

[Further reactions]
- D-Fructose 6-phosphate <=> D-Mannose 6-phosphate. D-Mannose 6-phosphate <=> D-Fructose 6-phosphate (R00772, EC 5.3.1.8). Catalysed by mannose-6-phosphate isomerase: lhv_0789.
- D-Glucosamine 6-phosphate => D-Fructose 6-phosphate. D-Glucosamine 6-phosphate + H2O <=> D-Fructose 6-phosphate + Ammonia (R00765, EC 3.5.99.6). Catalysed by glucosamine-6-phosphate deaminase: lhv_2077.
- UDP-N-acetyl-alpha-D-glucosamine <=> UDP-N-acetyl-D-mannosamine (R00420, EC 5.1.3.14). Catalysed by UDP-N-acetylglucosamine 2-epimerase (non-hydrolysing): lhv_0652.
- N-Acetyl-D-glucosamine 6-phosphate => D-Glucosamine 6-phosphate. N-Acetyl-D-glucosamine 6-phosphate + H2O <=> D-Glucosamine 6-phosphate + Acetate (R02059, EC 3.5.1.25). Catalysed by N-acetylglucosamine-6-phosphate deacetylase: lhv_0514.
- N-Acetyl-D-glucosamine => N-Acetyl-D-glucosamine 6-phosphate. Protein N(pi)-phospho-L-histidine + N-Acetyl-D-glucosamine <=> Protein histidine + N-Acetyl-D-glucosamine 6-phosphate (R05199, EC 2.7.1.193). Catalysed by sugar PTS system EIIA component: lhv_0421, lhv_0640.
- N-Acetylmuramate => N-Acetylmuramic acid 6-phosphate. N-Acetylmuramate + Protein N(pi)-phospho-L-histidine <=> N-Acetylmuramic acid 6-phosphate + Protein histidine (R08559, EC 2.7.1.192). Catalysed by sugar PTS system EIIA component: lhv_0421, lhv_0640.
- alpha-D-Glucose 6-phosphate <=> beta-D-Fructose 6-phosphate (R02740, EC 5.3.1.9). Catalysed by glucose-6-phosphate isomerase: lhv_0795.
- alpha-D-Glucose 6-phosphate <=> D-Fructose 6-phosphate (R13199, EC 5.3.1.9). Catalysed by glucose-6-phosphate isomerase: lhv_0795.
- D-Glucose 1-phosphate <=> ADP-glucose. ATP + D-Glucose 1-phosphate <=> Diphosphate + ADP-glucose (R00948, EC 2.7.7.27). Catalysed by glucose-1-phosphate adenylyltransferase: lhv_0727.
- UDP-L-arabinose <=> UDP-L-arabinofuranose (R09009, EC 5.4.99.9). Catalysed by UDP-galactopyranose mutase: lhv_1794.
- D-Mannose => D-Mannose 6-phosphate. Protein N(pi)-phospho-L-histidine + D-Mannose <=> Protein histidine + D-Mannose 6-phosphate (R02630, EC 2.7.1.191). Catalysed by mannose PTS system EIIAB component: lhv_0480; mannose PTS system EIIC component: lhv_0481; mannose PTS system EIID component: lhv_0482.
- D-Fructose => D-Fructose 6-phosphate. ATP + D-Fructose <=> ADP + D-Fructose 6-phosphate (R00760, EC 2.7.1.4). Catalysed by fructokinase: lhv_0022.
- D-Glucose => alpha-D-Glucose 6-phosphate. Protein N(pi)-phospho-L-histidine + D-Glucose <=> Protein histidine + alpha-D-Glucose 6-phosphate (R02738, EC 2.7.1.199). Catalysed by sugar PTS system EIIA component: lhv_0421, lhv_0640.

[Modules complete in this genome]
- UDP-Gal biosynthesis, Gal => UDP-Gal (M00554)
- UDP-GlcNAc biosynthesis, prokaryotes, Fru-6P => UDP-GlcNAc (M00909)
- UDP-MurNAc biosynthesis, Fru-6P => UDP-MurNAc (M00995)
- UDP-Galf biosynthesis, UDP-Glc => UDP-Galf (M01004)
